Histidine metabolism in an organism or community that the file does not name
Subsystem of bin31.mdl (vicru93/Community-scale-metabolic-modelling-in-AD), a genome-scale metabolic model of an organism or community that the file does not name. It holds 15 reactions and 23 genes.
The model file names no subsystems; reactions are grouped by the subsystem or pathway that their identifiers have in BiGG, VMH, KEGG or MetaCyc, so a group may be only a fragment of its pathway.

1. 5-Amino-2-oxopentanoate:2-oxoglutarate aminotransferase (rxn02320_c0), EC 2.6.1.9
   2-Oxoglutarate + L-histidinol-phosphate <=> L-Glutamate + imidazole acetol-phosphate  (cytosol)
   Genes: bin31_SPAdes_re-assembly_contigs.fa_assembly.RAST.CDS.1664 and bin31_SPAdes_re-assembly_contigs.fa_assembly.RAST.CDS.1664_mRNA

2. 5-Formiminotetrahydrofolate:L-glutamate N-formiminotransferase (rxn01641_c0), EC 2.1.2.5
   L-Glutamate + 5-Formiminotetrahydrofolate <=> Tetrahydrofolate + N-Formimino-L-glutamate  (cytosol)
   Genes: bin31_SPAdes_re-assembly_contigs.fa_assembly.RAST.CDS.1997 or bin31_SPAdes_re-assembly_contigs.fa_assembly.RAST.CDS.1997

3. 1-(5-phospho-D-ribosyl)-ATP:diphosphate phospho-alpha-D-ribosyl-transferase (rxn00789_c0), EC 2.4.2.17
   ATP + PRPP => PPi + H+ + Phosphoribosyl-ATP  (cytosol)
   Genes: bin31_SPAdes_re-assembly_contigs.fa_assembly.RAST.CDS.2625

4. Phosphoribosyl-ATP pyrophosphohydrolase (rxn02834_c0), EC 3.6.1.31
   H2O + Phosphoribosyl-ATP => PPi + 2 H+ + Phosphoribosyl-AMP  (cytosol)
   Genes: bin31_SPAdes_re-assembly_contigs.fa_assembly.RAST.CDS.1668

5. 1-(5-phospho-D-ribosyl)-AMP 1,6-hydrolase (rxn02835_c0), EC 3.5.4.19
   H2O + Phosphoribosyl-AMP <=> phosphoribosylformiminoaicar-phosphate  (cytosol)
   Genes: bin31_SPAdes_re-assembly_contigs.fa_assembly.RAST.CDS.1668

6. N-(5'-Phospho-D-ribosylformimino)-5-amino-1- (5''-phospho-D-ribosyl)-4-imidazolecarboxamide ketol-isomerase (rxn03175_c0), EC 5.3.1.16
   H+ + phosphoribosylformiminoaicar-phosphate <=> phosphoribulosylformimino-AICAR-phosphate  (cytosol)
   Genes: bin31_SPAdes_re-assembly_contigs.fa_assembly.RAST.CDS.1666 and bin31_SPAdes_re-assembly_contigs.fa_assembly.RAST.CDS.1666_mRNA

7. Imidazole-glycerol-3-phosphate synthase (rxn03135_c0), EC 4.1.3.-, 2.4.2.-, 4.3.2.10
   L-Glutamine + phosphoribulosylformimino-AICAR-phosphate => L-Glutamate + 2 H+ + D-erythro-imidazol-glycerol-phosphate + AICAR  (cytosol)
   Genes: bin31_SPAdes_re-assembly_contigs.fa_assembly.RAST.CDS.1665 and bin31_SPAdes_re-assembly_contigs.fa_assembly.RAST.CDS.1665_mRNA and bin31_SPAdes_re-assembly_contigs.fa_assembly.RAST.CDS.1667 and bin31_SPAdes_re-assembly_contigs.fa_assembly.RAST.CDS.1667_mRNA

8. D-erythro-1-(Imidazol-4-yl)glycerol 3-phosphate hydro-lyase (rxn02473_c0), EC 4.2.1.19
   D-erythro-imidazol-glycerol-phosphate => H2O + imidazole acetol-phosphate  (cytosol)

9. L-Histidinol-phosphate phosphohydrolase (rxn02160_c0), EC 3.1.3.15
   H2O + L-histidinol-phosphate => Phosphate + L-Histidinol  (cytosol)
   Genes: bin31_SPAdes_re-assembly_contigs.fa_assembly.RAST.CDS.2385_mRNA and bin31_SPAdes_re-assembly_contigs.fa_assembly.RAST.CDS.2385

10. L-Histidinol:NAD+ oxidoreductase (rxn02159_c0), EC 1.1.1.23
   NAD + L-Histidinol <=> NADH + H+ + L-Histidinal  (cytosol)
   Genes: bin31_SPAdes_re-assembly_contigs.fa_assembly.RAST.CDS.2626 and bin31_SPAdes_re-assembly_contigs.fa_assembly.RAST.CDS.2626_mRNA

11. L-Histidinal:NAD+ oxidoreductase (rxn00863_c0), EC 1.1.1.23
   H2O + NAD + L-Histidinal => NADH + 2 H+ + L-Histidine  (cytosol)
   Genes: bin31_SPAdes_re-assembly_contigs.fa_assembly.RAST.CDS.2626 and bin31_SPAdes_re-assembly_contigs.fa_assembly.RAST.CDS.2626_mRNA

12. L-histidine ammonia-lyase (urocanate-forming) (rxn00867_c0), EC 4.3.1.3
   L-Histidine => NH3 + Urocanate  (cytosol)
   Genes: bin31_SPAdes_re-assembly_contigs.fa_assembly.RAST.CDS.1994_mRNA and bin31_SPAdes_re-assembly_contigs.fa_assembly.RAST.CDS.1994

13. 4,5-Dihydro-4-oxo-5-imidazolepropanoate hydro-lyase (rxn02085_c0), EC 4.2.1.49
   H+ + 4-Imidazolone-5-propanoate <=> H2O + Urocanate  (cytosol)
   Genes: bin31_SPAdes_re-assembly_contigs.fa_assembly.RAST.CDS.1114 and bin31_SPAdes_re-assembly_contigs.fa_assembly.RAST.CDS.1114_mRNA

14. 4-imidazolone-5-propanoate amidohydrolase (rxn01642_c0), EC 3.5.2.7
   H2O + H+ + 4-Imidazolone-5-propanoate => N-Formimino-L-glutamate  (cytosol)
   Genes: bin31_SPAdes_re-assembly_contigs.fa_assembly.RAST.CDS.1995_mRNA and bin31_SPAdes_re-assembly_contigs.fa_assembly.RAST.CDS.1995

15. Imidazole acetaldehyde:NAD+ oxidoreductase (rxn02853_c0), EC 1.2.1.3
   H2O + NAD + Imidazole acetaldehyde => NADH + 2 H+ + 4-Imidazoleacetate  (cytosol)
   Genes: bin31_SPAdes_re-assembly_contigs.fa_assembly.RAST.CDS.1493_mRNA and bin31_SPAdes_re-assembly_contigs.fa_assembly.RAST.CDS.1493